AGORA2 Enterococcus faecium UAA1484: Terpenoid backbone biosynthesis
Organism: Enterococcus faecium UAA1484
12 reactions and 5 genes.

- Glyceraldehyde 3-phosphate + H+ + Pyruvate -> CO2 + 1-deoxy-D-xylulose 5-phosphate in the cytosol. 1-deoxy-D-xylulose 5-phosphate synthase (EC 4.1.3.37), encoded by 1158555.3.1677.peg. MetaNetX MNXR55306.
- 1-deoxy-D-xylulose 5-phosphate + H+ + NADPH -> 2-C-methyl-D-erythritol 4-phosphate + NADP+ in the cytosol. 1-deoxy-D-xylulose reductoisomerase (EC 1.1.1.267), no gene assigned.
- 2-C-methyl-D-erythritol 4-phosphate + CTP + H+ -> 4-(cytidine 5-diphospho)-2-C-methyl-D-erythritol + Diphosphate in the cytosol. 2-C-methyl-D-erythritol 4-phosphate cytidylyltransferase (EC 2.7.7.60), encoded by UA7_RS03265. MetaNetX MNXR69431.
- 4-(cytidine 5-diphospho)-2-C-methyl-D-erythritol + ATP -> 2-phospho-4-(cytidine 5-diphospho)-2-C-methyl-D-erythritol + ADP + H+ in the cytosol. 4-(cytidine 5-diphospho)-2-C-methyl-D-erythritol kinase (EC 2.7.1.148), encoded by UA7_RS10775. MetaNetX MNXR1102.
- 2-phospho-4-(cytidine 5-diphospho)-2-C-methyl-D-erythritol -> 2-C-methyl-D-erythritol 2,4-cyclodiphosphate + CMP in the cytosol. 2-C-methyl-D-erythritol 2,4-cyclodiphosphate synthase (EC 4.6.1.12), no gene assigned. MetaNetX MNXR3474.
- 2-C-methyl-D-erythritol 2,4-cyclodiphosphate + NADH -> 1-hydroxy-2-methyl-2-(E)-butenyl 4-diphosphate + H2O + NAD+ in the cytosol. 2C-methyl-D-erythritol 2,4 cyclodiphosphate dehydratase (EC 1.17.7.1), no gene assigned. MetaNetX MNXR55700.
- 1-hydroxy-2-methyl-2-(E)-butenyl 4-diphosphate + H+ + NADH -> Dimethylallyl diphosphate + H2O + NAD+ in the cytosol. 1-hydroxy-2-methyl-2-(E)-butenyl 4-diphosphate reductase (dmpp) (EC 1.17.1.2), no gene assigned. MetaNetX MNXR68731.
- 2-trans,6-trans,10-trans-geranylgeranyl diphosphate(3-) + Isopentenyl diphosphate -> all-trans-Pentaprenyl diphosphate + Diphosphate in the cytosol. geranylgeranyltranstransferase (EC 2.5.1.81), encoded by UA7_RS02335 or UA7_RS02330. MetaNetX MNXR71442.
- Isopentenyl diphosphate + all-trans-Pentaprenyl diphosphate -> all-trans-Hexaprenyl diphosphate + Diphosphate in the cytosol. trans-pentaprenyltranstransferase (EC 2.5.1.90), encoded by UA7_RS02335 or UA7_RS02330. MetaNetX MNXR74519.
- all-trans-Hexaprenyl diphosphate + Isopentenyl diphosphate -> all-trans-Heptaprenyl diphosphate + Diphosphate in the cytosol. trans-hexaprenyltranstransferase (EC 2.5.1.30), encoded by UA7_RS02335 and UA7_RS02330. MetaNetX MNXR69238.
- all-trans-Heptaprenyl diphosphate + Isopentenyl diphosphate -> all-trans-Octaprenyl diphosphate + Diphosphate in the cytosol. all-trans-Heptaprenyltransferase (EC 2.5.1.90), no gene assigned. MetaNetX MNXR74518.
- Farnesyl diphosphate + 4 Isopentenyl diphosphate -> all-trans-Heptaprenyl diphosphate + 4 Diphosphate in the cytosol. prenyl transferase (EC 2.5.1.30), no gene assigned.